One subsystem of SRR9220528.asm1 (Gibbons-Lab/2021_microbiome_course_data), a genome-scale metabolic model of an organism or community that the file does not name: 4 reactions and 3 genes.
The model file names no subsystems; reactions are grouped by the subsystem or pathway that their identifiers have in BiGG, VMH, KEGG or MetaCyc, so a group may be only a fragment of its pathway.

1. Malic enzyme (NAD), EC 1.1.1.38, 1.1.1.39
   L-Malate + NAD+ -> CO2 + NADH + Pyruvate  (cytosol)
   Genes: k141_3_57

2. Malic enzyme (NADP), EC 1.1.1.40
   L-Malate + NADP+ -> CO2 + NADPH + Pyruvate  (cytosol)
   Genes: k141_32_34 or k141_3_57

3. Inorganic diphosphatase, EC 3.6.1.1
   H2O + Diphosphate -> H+ + 2 Phosphate  (cytosol)
   Genes: k141_43_146

4. Inorganic triphosphatase, EC 3.6.1.25
   H2O + Inorganic triphosphate -> H+ + Phosphate + Diphosphate  (cytosol)
   Genes: k141_43_146

Subsystem: Anaplerotic Reactions